A KEGG organism pathway
Organism: Brucella anthropi ATCC 49188 (Prokaryotes > Bacteria > Alphaproteobacteria > Brucella)
Genes are placed on KEGG's reference pathway by orthology. The organism may not use every step.

Reaction sequence 1 (genes listed for only part of it)
1) L-Glutamate => 4-Aminobutanoate. Reaction R00261. No gene is listed for this step.
2) 4-Aminobutanoate <=> Succinate semialdehyde. 4-Aminobutanoate + 2-Oxoglutarate <=> Succinate semialdehyde + L-Glutamate (R01648, EC 2.6.1.19). Catalysed by 4-aminobutyrate aminotransferase: Oant_4493. Alternatively: 4-Aminobutanoate + Pyruvate <=> Succinate semialdehyde + L-Alanine (R10178, EC 2.6.1.96). Catalysed by 4-aminobutyrate---pyruvate transaminase: Oant_0199.
3) Succinate semialdehyde => Succinate. Succinate semialdehyde + NAD+ + H2O <=> Succinate + NADH + H+ (R00713, EC 1.2.1.16). Catalysed by succinate-semialdehyde dehydrogenase / glutarate-semialdehyde dehydrogenase: Oant_1275, Oant_4390. Alternatively: Succinate semialdehyde + NADP+ + H2O <=> Succinate + NADPH + H+ (R00714, EC 1.2.1.16, 1.2.1.79). Catalysed by succinate-semialdehyde dehydrogenase / glutarate-semialdehyde dehydrogenase: Oant_1275, Oant_4390.

Further reactions
- L-Glutamate <=> Ammonia + 2-Oxoglutarate. L-Glutamate + NAD+ + H2O <=> 2-Oxoglutarate + Ammonia + NADH + H+ (R00243, EC 1.4.1.2, 1.4.1.3). Catalysed by glutamate dehydrogenase (NAD(P)+): Oant_4595; glutamate dehydrogenase: Oant_1084.
- L-Glutamate <=> Ammonia + 2-Oxoglutarate. L-Glutamate + NADP+ + H2O <=> 2-Oxoglutarate + Ammonia + NADPH + H+ (R00248, EC 1.4.1.13, 1.4.1.3, 1.4.1.4). Catalysed by glutamate dehydrogenase (NAD(P)+): Oant_4595; glutamate dehydrogenase (NADP+): Oant_0300; glutamate synthase (NADPH) large chain: Oant_4277; glutamate synthase (NADPH) small chain: Oant_4276.
- L-Glutamine + 2-Oxoglutarate => L-Glutamate. 2 L-Glutamate + NADP+ <=> L-Glutamine + 2-Oxoglutarate + NADPH + H+ (R00114, EC 1.4.1.13). Catalysed by glutamate synthase (NADPH) large chain: Oant_4277; glutamate synthase (NADPH) small chain: Oant_4276.
- L-Glutamate => L-Glutamine. ATP + L-Glutamate + Ammonia <=> ADP + Orthophosphate + L-Glutamine (R00253, EC 6.3.1.2). Catalysed by glutamine synthetase: Oant_2087, Oant_3881, Oant_3936, Oant_4157, Oant_4491.
- L-Glutamine => Ammonia + L-Glutamate. L-Glutamine + H2O <=> L-Glutamate + Ammonia (R00256, EC 3.5.1.2, 6.3.5.5). Catalysed by carbamoyl-phosphate synthase large subunit: Oant_1679; carbamoyl-phosphate synthase small subunit: Oant_1683; phosphoribosylformylglycinamidine synthase subunit PurQ / glutaminase: Oant_2384.
- L-Glutamine => Carbamoyl phosphate. 2 ATP + L-Glutamine + HCO3- + H2O <=> 2 ADP + Orthophosphate + L-Glutamate + Carbamoyl phosphate (R00575, EC 6.3.5.5). Catalysed by carbamoyl-phosphate synthase large subunit: Oant_1679; carbamoyl-phosphate synthase small subunit: Oant_1683.
- L-Glutamine => D-Glucosamine 6-phosphate. L-Glutamine + D-Fructose 6-phosphate <=> L-Glutamate + D-Glucosamine 6-phosphate (R00768, EC 2.6.1.16). Catalysed by glutamine---fructose-6-phosphate transaminase (isomerizing): Oant_1455, Oant_3643.
- L-Glutamine => 5-Phosphoribosylamine. 5-Phosphoribosylamine + Diphosphate + L-Glutamate <=> L-Glutamine + 5-Phospho-alpha-D-ribose 1-diphosphate + H2O (R01072, EC 2.4.2.14). Catalysed by amidophosphoribosyltransferase: Oant_0560.
- (S)-1-Pyrroline-5-carboxylate <=> L-Glutamate. (S)-1-Pyrroline-5-carboxylate + NAD+ + 2 H2O <=> L-Glutamate + NADH + H+ (R00707, EC 1.2.1.88). Catalysed by RHH-type transcriptional regulator, proline utilization regulon repressor / proline dehydrogenase / delta 1-pyrroline-5-carboxylate dehydrogenase: Oant_3846.
- (S)-1-Pyrroline-5-carboxylate <=> L-Glutamate. (S)-1-Pyrroline-5-carboxylate + NADP+ + 2 H2O <=> L-Glutamate + NADPH + H+ (R00708, EC 1.2.1.88). Catalysed by RHH-type transcriptional regulator, proline utilization regulon repressor / proline dehydrogenase / delta 1-pyrroline-5-carboxylate dehydrogenase: Oant_3846.
- Pyruvate => L-Alanine. L-Alanine + NAD+ + H2O <=> Pyruvate + Ammonia + NADH + H+ (R00396, EC 1.4.1.1). Catalysed by alanine dehydrogenase: Oant_4159.
- L-Aspartate <=> Oxaloacetate. L-Aspartate + 2-Oxoglutarate <=> Oxaloacetate + L-Glutamate (R00355, EC 2.6.1.1). Catalysed by aspartate aminotransferase: Oant_1672, Oant_4025.
- L-Aspartate => Oxaloacetate. L-Aspartate + H2O + Oxygen <=> Oxaloacetate + Ammonia + Hydrogen peroxide (R00357, EC 1.4.3.16). Catalysed by L-aspartate oxidase: Oant_0430.
- L-Aspartate => L-Alanine. L-Aspartate <=> L-Alanine + CO2 (R00397, EC 4.1.1.12). Catalysed by aspartate 4-decarboxylase: Oant_3483.
- L-Asparagine => L-Aspartate. L-Asparagine + H2O <=> L-Aspartate + Ammonia (R00485, EC 3.5.1.1). Catalysed by L-asparaginase: Oant_3399; L-asparaginase / beta-aspartyl-peptidase: Oant_0630, Oant_3084.
- L-Aspartate <=> L-Asparagine. ATP + L-Aspartate + L-Glutamine + H2O <=> AMP + Diphosphate + L-Asparagine + L-Glutamate (R00578, EC 6.3.5.4). Catalysed by asparagine synthase (glutamine-hydrolysing): Oant_2962.
- L-Aspartate => N6-(1,2-Dicarboxyethyl)-AMP. GTP + IMP + L-Aspartate <=> GDP + Orthophosphate + N6-(1,2-Dicarboxyethyl)-AMP (R01135, EC 6.3.4.4). Catalysed by adenylosuccinate synthase: Oant_1231.
- N6-(1,2-Dicarboxyethyl)-AMP => Fumarate. N6-(1,2-Dicarboxyethyl)-AMP <=> Fumarate + AMP (R01083, EC 4.3.2.2). Catalysed by adenylosuccinate lyase: Oant_2377.
- L-Aspartate => N-Carbamoyl-L-aspartate. Carbamoyl phosphate + L-Aspartate <=> Orthophosphate + N-Carbamoyl-L-aspartate (R01397, EC 2.1.3.2). Catalysed by aspartate carbamoyltransferase catalytic subunit: Oant_3666.
- L-Aspartate => N-(L-Arginino)succinate. ATP + L-Citrulline + L-Aspartate <=> AMP + Diphosphate + N-(L-Arginino)succinate (R01954, EC 6.3.4.5). Catalysed by argininosuccinate synthase: Oant_0086.
- N-(L-Arginino)succinate => Fumarate. N-(L-Arginino)succinate <=> Fumarate + L-Arginine (R01086, EC 4.3.2.1). Catalysed by argininosuccinate lyase: Oant_0999, Oant_2482.

Name of this pathway: Alanine, aspartate and glutamate metabolism - Brucella anthropi ATCC 49188
KEGG pathway oan00250
Class: Metabolism > Amino acid metabolism
